UDP-N-acetyl-alpha-D-mannosaminouronate biosynthesis in an organism or community that the file does not name
Subsystem of filtered-Reactions.tbl (DriesClose/Validation-PaRMMoSaHN), a genome-scale metabolic model of an organism or community that the file does not name. It holds 3 reactions and 1 gene.

reaction | equation | compartment | EC | gene rule | PMID
UDP-N-acetyl-D-glucosamine 2-epimerase | H2O + UDP-N-acetylglucosamine → UDP + N-Acetyl-D-mannosamine | cytosol | 5.1.3.14 | MAHDIM_07225 | -
UDP-N-acetyl-D-glucosamine 2-epimerase | UDP-N-acetylglucosamine ⇌ UDP-N-acetyl-D-mannosamine | cytosol | 5.1.3.14 | MAHDIM_07225 | -
N-acetyl-D-mannosamine N-acetylmannosaminohydrolase | H2O + UDP-N-acetyl-D-mannosamine → UDP + N-Acetyl-D-mannosamine | cytosol | 5.1.3.14 | MAHDIM_07225 | -